Lipopolysaccharide biosynthesis in Methyloversatilis universalis FAM5
Subsystem of AGORA2 Methyloversatilis universalis FAM5, a genome-scale metabolic model of Methyloversatilis universalis FAM5, version 2.01. It holds 30 reactions and 15 genes.
Reactions are grouped by the subsystem they have in other AGORA2 strains.

1. 3-deoxy-D-manno-octulosonic-acid 8-phosphate synthease, reversible (KDOPSr), EC 2.5.1.55
   D-Arabinose 5-phosphate + Water + Phosphoenolpyruvate ⇌ 3-Deoxy-D-manno-octulosonate 8-phosphate + hydrogenphosphate  (cytoplasm)
   Genes: g.3.peg.3019

2. 3-deoxy-manno-octulosonate-8-phosphatase (KDOPP), EC 3.1.3.45
   Water + 3-Deoxy-D-manno-octulosonate 8-phosphate → 3-Deoxy-D-manno-2-octulosonate + hydrogenphosphate  (cytoplasm)
   Genes: g.3.peg.3266

3. 3-deoxy-manno-octulosonate cytidylyltransferase (KDOCT2), EC 2.7.7.38
   CTP + 3-Deoxy-D-manno-2-octulosonate → CMP-3-deoxy-D-manno-octulosonate + Diphosphate  (cytoplasm)
   Genes: g.3.peg.465 or g.3.peg.1252 or g.3.peg.562

4. 3-deoxy-D-manno-octulosonic acid transferase (CDOSKT), EC 2.4.99.13
   CMP-3-deoxy-D-manno-octulosonate + KDO-lipid IV(A) ⇌ CMP + proton + KDO(2)-lipid IV(A)  (cytoplasm)
   Genes: g.3.peg.2117

5. Endotoxin Synthesis (lauroyl transferase) (EDTXS1), EC 2.3.1.-
   Dodecanoyl-ACP (n-C12:0ACP) + KDO(2)-lipid IV(A) → acyl carrier protein + KDO(2)-lipid IV(A) with laurate  (cytoplasm)
   Genes: g.3.peg.1480

6. Endotoxin Synthesis (myristoyl transferase) (EDTXS2), EC 2.3.1.-
   KDO(2)-lipid IV(A) with laurate + Myristoyl-ACP (n-C14:0ACP) → acyl carrier protein + KDO(2)-lipid (A)  (cytoplasm)

7. heptosyltransferase I (LPS core synthesis) (HEPT1), EC 2.4.1.-
   ADP-L-glycero-D-manno-heptose + KDO(2)-lipid (A) → ADP + proton + heptosyl-kdo2-lipidA  (cytoplasm)
   Genes: g.3.peg.217

8. heptosyltransferase II (LPS core synthesis) (HEPT2), EC 2.4.1.-
   ADP-L-glycero-D-manno-heptose + heptosyl-kdo2-lipidA → ADP + proton + heptosyl-heptosyl-kdo2-lipidA  (cytoplasm)

9. LPS heptose kinase I (LPS core synthesis) (HEPK1), EC 2.7.1.166
   ATP + heptosyl-heptosyl-kdo2-lipidA → ADP + proton + phospho-heptosyl-heptosyl-kdo2-lipidA  (cytoplasm)

10. heptosyltransferase III (LPS core synthesis) (HEPT3), EC 2.4.1.-
   ADP-L-glycero-D-manno-heptose + phospho-heptosyl-heptosyl-kdo2-lipidA → ADP + proton + heptosyl-phospho-heptosyl-heptosyl-kdo2-lipidA  (cytoplasm)

11. LPS heptose kinase II (LPS core synthesis) (HEPK2), EC 2.7.1.167
   ATP + heptosyl-phospho-heptosyl-heptosyl-kdo2-lipidA → ADP + proton + phospho-heptosyl-phospho-heptosyl-heptosyl-kdo2-lipidA  (cytoplasm)

12. 3-deoxy-D-manno-octulosonic acid transferase III (LPS core biosynthesis) (MOAT3C), EC 2.4.99.12
   CMP-3-deoxy-D-manno-octulosonate + phospho-heptosyl-phospho-heptosyl-heptosyl-kdo2-lipidA → CMP + proton + kdo-phospho-heptosyl-phospho-heptosyl-heptosyl-kdo2-lipidA  (cytoplasm)

13. rhamnosyltransferase I (LPS core biosynthesis) (RHAT1), EC 2.4.1.-
   dTDP-L-rhamnose + kdo-phospho-heptosyl-phospho-heptosyl-heptosyl-kdo2-lipidA → dTDP + proton + inner core oligosaccharide lipid A (E coli)  (cytoplasm)

14. glucosyltransferase I (LPS core synthesis) (GLCTR1), EC 2.4.1.-
   inner core oligosaccharide lipid A (E coli) + UDPglucose → glucosyl-inner core oligosaccharide lipid A + proton + UDP  (cytoplasm)

15. galactosyltransferase I (LPS core synthesis) (GALT1), EC 2.4.1.-
   glucosyl-inner core oligosaccharide lipid A + UDPglucose → galactosyl-glucosyl-inner core oligosaccharide lipid A + proton + UDP  (cytoplasm)

16. glucosyltransferase II (LPS core synthesis) (GLCTR2), EC 2.4.1.-
   galactosyl-glucosyl-inner core oligosaccharide lipid A + UDPglucose → glucosyl-galactosyl-glucosyl-inner core oligosaccharide lipid A + proton + UDP  (cytoplasm)

17. glucosyltransferase III (LPS core synthesis) (GLCTR3), EC 2.4.1.-
   glucosyl-galactosyl-glucosyl-inner core oligosaccharide lipid A + UDPglucose → glucosyl-glucosyl-galactosyl-glucosyl-inner core oligosaccharide lipid A + proton + UDP  (cytoplasm)

18. heptosyltransferase IV (LPS core synthesis) (HEPT4), EC 2.4.1.56
   ADP-L-glycero-D-manno-heptose + glucosyl-glucosyl-galactosyl-glucosyl-inner core oligosaccharide lipid A → ADP + core oligosaccharide lipid A + proton  (cytoplasm)

19. 3-deoxy-D-manno-octulosonic acid transferase (MOAT), EC 2.4.99.12
   CMP-3-deoxy-D-manno-octulosonate + 2,3,23-Tetrakis(beta-hydroxymyristoyl)-D-glucosaminyl-1,6-beta-D-glucosamine 1,4-bisphosphate → CMP + proton + KDO-lipid IV(A)  (cytoplasm)
   Genes: g.3.peg.2117

20. sedoheptulose 7-phosphate isomerase (reversible) (S7PIr), EC 5.3.1.-
   Sedoheptulose 7-phosphate ⇌ D-Glycero-D-manno-heptose 7-phosphate  (cytoplasm)

21. D-glycero-D-manno-heptose 7-phosphate kinase (GMHEPK), EC 2.7.1.167, 2.7.7.70
   ATP + D-Glycero-D-manno-heptose 7-phosphate → ADP + D-Glycero-D-manno-heptose 1,7-bisphosphate + proton  (cytoplasm)

22. D-glycero-D-manno-heptose 1,7-bisphosphate phosphatase (GMHEPPA), EC 3.1.3.82, 3.1.3.83
   D-Glycero-D-manno-heptose 1,7-bisphosphate + Water → D-Glycero-D-manno-heptose 1-phosphate + hydrogenphosphate  (cytoplasm)
   Genes: g.3.peg.1626

23. D-glycero-D-manno-hepose 1-phosphate adenyltransferase (GMHEPAT), EC 2.7.1.167, 2.7.7.70
   ATP + D-Glycero-D-manno-heptose 1-phosphate + proton → ADP-D-glycero-D-manno-heptose + Diphosphate  (cytoplasm)

24. ADP-D-glycero-D-manno-heptose epimerase (AGMHE), EC 5.1.3.20
   ADP-D-glycero-D-manno-heptose → ADP-L-glycero-D-manno-heptose  (cytoplasm)

25. dTDP-4-dehydrorhamnose reductase, reversible (TDPDRRr), EC 1.1.1.133
   dTDP-4-dehydro-6-deoxy-L-mannose(2-) + proton + Nicotinamide adenine dinucleotide phosphate - reduced ⇌ dTDP-L-rhamnose + Nicotinamide adenine dinucleotide phosphate  (cytoplasm)
   Genes: g.3.peg.32 or g.3.peg.32

26. UDP-3-O-acetylglucosamine deacetylase (UHGADA), EC 3.5.1.108
   Water + UDP-3-O-(3-hydroxytetradecanoyl)-N-acetylglucosamine → Acetate + UDP-3-O-(3-hydroxytetradecanoyl)-D-glucosamine  (cytoplasm)
   Genes: g.3.peg.3538

27. UDP-3-O-(3-hydroxymyristoyl)glucosamine acyltransferase (U23GAAT), EC 2.3.1.191
   (R)-3-Hydroxytetradecanoyl-[acyl-carrier protein] + UDP-3-O-(3-hydroxytetradecanoyl)-D-glucosamine → acyl carrier protein + proton + UDP-2,3-bis(3-hydroxytetradecanoyl)glucosamine  (cytoplasm)
   Genes: g.3.peg.949

28. Lipid A disaccaride synthase (LPADSS), EC 2.4.1.182
   2,3-Bis(3-hydroxytetradecanoyl)-beta-D-glucosaminyl 1-phosphate + UDP-2,3-bis(3-hydroxytetradecanoyl)glucosamine → proton + Lipid A Disaccharide + UDP  (cytoplasm)
   Genes: g.3.peg.990

29. Tetraacyldisaccharide 4kinase (TDSK), EC 2.7.1.130
   ATP + Lipid A Disaccharide → ADP + proton + 2,3,23-Tetrakis(beta-hydroxymyristoyl)-D-glucosaminyl-1,6-beta-D-glucosamine 1,4-bisphosphate  (cytoplasm)
   Genes: g.3.peg.397

30. UDP-sugar hydrolase (USHD), EC 3.6.1.45
   Water + UDP-2,3-bis(3-hydroxytetradecanoyl)glucosamine → 2 proton + 2,3-Bis(3-hydroxytetradecanoyl)-beta-D-glucosaminyl 1-phosphate + UMP  (cytoplasm)
   Genes: g.3.peg.2948

Genes: g.3.peg.2117, g.3.peg.1480, g.3.peg.1626, g.3.peg.217, g.3.peg.465, g.3.peg.1252, g.3.peg.562, g.3.peg.3266, g.3.peg.3019, g.3.peg.990, g.3.peg.32, g.3.peg.397, g.3.peg.949, g.3.peg.3538, g.3.peg.2948